Reactions with no subsystem in Staphylococcus pseudintermedius (strain HKU10-03) (part 5 of 5)
Subsystem of Path2Models BMID000000140548, a genome-scale metabolic model of Staphylococcus pseudintermedius (strain HKU10-03). It holds 681 reactions and 429 genes.

539. NTP phosphohydrolase (MNXR6657_i), EC 3.6.1.15, 3.6.4.13
   H2O + ribonucleoside triphosphate ⇌ 2 H(+) + ribonucleoside diphosphate + phosphate  (intracellular)
   Genes: MetaCyc_GH0P_876_MONOMER

540. R07465 (MNXR17319_i)
   2-iminoacetate + C15815 + L-tyrosine zwitterion ⇌ 4-methyl-5-(2-phosphonatooxyethyl)thiazole(2-)  (intracellular)
   Genes: SPSINT_0377

541. R07464 (MNXR17318_i)
   4-methyl-5-(2-phosphonatooxyethyl)thiazole(2-) ⇌ C15815 + 1-deoxy-D-xylulose 5-phosphate(2-) + L-tyrosine zwitterion  (intracellular)
   Genes: SPSINT_0377

542. MNXR24306_i, EC 3.1.26.12
   a polycistronic tRNA precursor ⇌ a polycistronic tRNA precursor + a tRNA precursor with a 5' extension and a long 3' trailer  (intracellular)

543. MNXR22261_i, EC 1.4.3.19
   H(+) + 2-iminoacetate + hydrogen peroxide ⇌ glycine + dioxygen  (intracellular)
   Genes: MetaCyc_GH0P_54_MONOMER

544. superoxide:superoxide oxidoreductase (MNXR4893_i), EC 1.15.1.1
   2 H(+) + 2 superoxide ⇌ hydrogen peroxide + dioxygen  (intracellular)
   Genes: MetaCyc_GH0P_1342_MONOMER

545. MNXR22215_i
   2 Fe(2+) + 2 dioxygen ⇌ 2 Fe(3+) + 2 superoxide  (intracellular)

546. MNXR62621_i
   H(+) + Fe(2+) + hydrogen peroxide ⇌ Fe(3+) + H2O + hydroxyl  (intracellular)

547. MNXR62372_i
   H(+) + 8-oxo-dGTP ⇌ dGTP(3-) + hydroxyl  (intracellular)

548. MNXR62371_i
   H(+) + 8-oxo-GTP ⇌ GTP + hydroxyl  (intracellular)

549. (S)-2-Hydroxy-acid:oxygen 2-oxidoreductase (MNXR14788_i), EC 1.1.3.15
   hydrogen peroxide + a 2-oxocarboxylate ⇌ a (2S)-2-hydroxycarboxylate + dioxygen  (intracellular)
   Genes: MetaCyc_GH0P_2205_MONOMER

550. MNXR37677_i, EC 2.4.2.1
   purine ribonucleoside + arsenate(2-) ⇌ ribose-1-arsenate + purine nucleobase  (intracellular)
   Genes: MetaCyc_GH0P_1874_MONOMER

551. RXN-14029
   a purine 2'-deoxyribonucleoside: + phosphate ⇌ purine nucleobase + 2-deoxy-alpha-D-ribose 1-phosphate(2-)  (intracellular)
   Genes: MetaCyc_GH0P_1874_MONOMER

552. MNXR37237_i, EC 2.4.2.1
   purine ribonucleoside + phosphate ⇌ alpha-D-ribose 1-phosphate(2-) + purine nucleobase  (intracellular)
   Genes: MetaCyc_GH0P_1874_MONOMER

553. MNXR62083_i, EC 2.4.2.2
   H(+) + pyrimidine nucleoside + phosphate ⇌ alpha-D-ribose 1-phosphate(2-) + pyrimidine nucleobase  (intracellular)
   Genes: MetaCyc_GH0P_1873_MONOMER

554. MNXR23436_i
   H2O + hypoxanthine ⇌ 6,8-dihydroxypurine  (intracellular)

555. MNXR23439_i
   H2O + 8-hydroxypurine ⇌ 6,8-dihydroxypurine  (intracellular)

556. MNXR63612_i
   H2O + 6,8-dihydroxypurine ⇌ 4 H(+) + urate  (intracellular)

557. MNXR24028_i, EC 1.20.4.1
   H2O + arsenite(1-) + an oxidized glutaredoxin ⇌ a reduced glutaredoxin + arsenate(2-)  (intracellular)
   Genes: MetaCyc_GH0P_696_MONOMER or MetaCyc_GH0P_298_MONOMER or MetaCyc_GH0P_548_MONOMER

558. MNXR62085_i, EC 2.4.2.29
   H(+) + queuine + a guanine34 in tRNA ⇌ guanine + queuosine at position 34 of a tRNA  (intracellular)
   Genes: MetaCyc_GH0P_1428_MONOMER

559. MNXR49556_i
   an epoxyqueuosine34 in tRNA ⇌ queuosine at position 34 of a tRNA  (intracellular)
   Genes: MetaCyc_GH0P_1638_MONOMER

560. R09093 (MNXR18591_i)
   (6R)-5,10-methylenetetrahydrofolate + H2O ⇌ formaldehyde + (6S)-5,6,7,8-tetrahydrofolate  (intracellular)

561. methanol:hydrogen-peroxide oxidoreductase (MNXR4427_i), EC 1.11.1.21, 1.11.1.6, 1.11.1.7
   2 H2O + formaldehyde ⇌ methanol + hydrogen peroxide  (intracellular)
   Genes: SPSINT_0038 or SPSINT_2321

562. MNXR62209_i, EC 3.1.1.1
   H2O + methyl (-)-jasmonate ⇌ H(+) + methanol + jasmonate  (intracellular)
   Genes: MetaCyc_GH0P_113_MONOMER or MetaCyc_GH0P_10_MONOMER or MetaCyc_GH0P_515_MONOMER

563. MNXR24752_i, EC 3.1.1.1
   H(+) + methanol + salicylate ⇌ methyl salicylate + H2O  (intracellular)
   Genes: MetaCyc_GH0P_113_MONOMER or MetaCyc_GH0P_10_MONOMER or MetaCyc_GH0P_515_MONOMER

564. MNXR21002_i, EC 3.1.1.1
   H(+) + methanol + indole-3-acetate ⇌ methyl indole-3-acetate + H2O  (intracellular)
   Genes: MetaCyc_GH0P_113_MONOMER or MetaCyc_GH0P_10_MONOMER or MetaCyc_GH0P_515_MONOMER

565. MNXR63976_i, EC 3.2.1.86
   H2O + methyl β-D-glucoside 6-phosphate ⇌ methanol + beta-D-glucose 6-phosphate(2-)  (intracellular)
   Genes: MetaCyc_GH0P_2490_MONOMER

566. MNXR20531_i, EC 3.2.1.122
   H2O + maltose 6'-phosphate(2-) ⇌ beta-D-glucose + beta-D-glucose 6-phosphate(2-)  (intracellular)
   Genes: MetaCyc_GH0P_94_MONOMER

567. 3-Ketolactose galactohydrolase (MNXR59713_i), EC 3.2.1.23
   H2O + 3'-ketolactose ⇌ beta-D-glucose + 3-keto-beta-D-galactose  (intracellular)
   Genes: MetaCyc_GH0P_2433_MONOMER or MetaCyc_GH0P_2088_MONOMER or MetaCyc_GH0P_2324_MONOMER

568. MNXR61892_i, EC 3.2.1.108, 3.2.1.23
   H2O + alpha-lactose ⇌ beta-D-glucose + beta-D-galactose  (intracellular)
   Genes: MetaCyc_GH0P_920_MONOMER or MetaCyc_GH0P_2433_MONOMER or MetaCyc_GH0P_2088_MONOMER or MetaCyc_GH0P_2324_MONOMER

569. MNXR19762_i, EC 3.2.1.33
   beta-D-glucose + a debranched limit dextrin ⇌ a limit dextrin with short branches + H2O  (intracellular)

570. MNXR63669_i, EC 2.4.1.25
   limit dextrin ⇌ a limit dextrin with short branches  (intracellular)

571. MNXR39730_i, EC 2.4.1.25
   beta-D-glucose + alpha-maltotetraose ⇌ alpha-maltotriose + beta-maltose  (intracellular)

572. MNXR39720_i, EC 3.2.1.20
   H2O + alpha-maltotriose ⇌ beta-maltose + alpha-D-glucose  (intracellular)
   Genes: MetaCyc_GH0P_2454_MONOMER

573. MNXR63885_i, EC 2.4.1.1
   phosphate + alpha-D-glucose ⇌ alpha-D-glucose 1-phosphate(2-) + alpha-D-glucose  (intracellular)
   Genes: MetaCyc_GH0P_492_MONOMER

574. MNXR14470_i, EC 3.2.1.-, 3.2.1.20, 3.2.1.3
   H2O + nigerose ⇌ 2 alpha-D-glucose  (intracellular)
   Genes: MetaCyc_GH0P_781_MONOMER or MetaCyc_GH0P_784_MONOMER or MetaCyc_GH0P_1186_MONOMER or MetaCyc_GH0P_2113_MONOMER or MetaCyc_GH0P_2438_MONOMER

575. MNXR62020_i, EC 3.2.1.20
   H2O + alpha-D-glucose ⇌ alpha-D-glucose + alpha-D-glucose  (intracellular)
   Genes: MetaCyc_GH0P_2454_MONOMER

576. MNXR14493_i, EC 3.2.1.107, 3.2.1.20, 3.2.1.22, 3.2.1.48, 3.2.1.84
   H2O + alpha-maltose ⇌ 2 alpha-D-glucose  (intracellular)
   Genes: MetaCyc_GH0P_2454_MONOMER

577. MNXR61973_i, EC 2.4.1.1
   limit dextrin + alpha-D-glucose 1-phosphate(2-) ⇌ glycogen + phosphate  (intracellular)
   Genes: MetaCyc_GH0P_492_MONOMER

578. MNXR37145_i, EC 2.4.1.1
   alpha-maltotetraose + alpha-D-glucose 1-phosphate(2-) ⇌ glycogen + phosphate  (intracellular)
   Genes: MetaCyc_GH0P_492_MONOMER

579. MNXR37560_i, EC 2.4.1.1
   a linear malto-oligosaccharide + phosphate ⇌ a linear malto-oligosaccharide + alpha-D-glucose 1-phosphate(2-)  (intracellular)
   Genes: MetaCyc_GH0P_492_MONOMER

580. MNXR39737_i, EC 2.4.1.1
   alpha-maltotriose + alpha-D-glucose 1-phosphate(2-) ⇌ alpha-maltotetraose + phosphate  (intracellular)
   Genes: MetaCyc_GH0P_492_MONOMER

581. MNXR63884_i, EC 3.2.1.33
   H2O + limit dextrin ⇌ alpha-maltotetraose + a debranched limit dextrin  (intracellular)

582. MNXR37839_i, EC 2.4.1.1
   alpha-D-glucose 1-phosphate(2-) ⇌ a debranched limit dextrin + phosphate  (intracellular)
   Genes: MetaCyc_GH0P_492_MONOMER

583. 1,4-alpha-D-Glucan:orthophosphate alpha-D-glucosyltransferase (MNXR59286_i), EC 2.4.1.1
   linear maltodextrin + phosphate ⇌ linear maltodextrin + alpha-D-glucose 1-phosphate(2-)  (intracellular)
   Genes: MetaCyc_GH0P_492_MONOMER

584. MNXR37629_i, EC 2.4.1.1
   a long-linear glucan + phosphate ⇌ a long-linear glucan + alpha-D-glucose 1-phosphate(2-)  (intracellular)
   Genes: MetaCyc_GH0P_492_MONOMER

585. MNXR37313_i
   beta-D-glucose 1-phosphate(2-) ⇌ alpha-D-glucose 1-phosphate(2-)  (intracellular)

586. MNXR61839_i, EC 3.2.1.86
   H2O + 6-phosphonato-beta-D-glucosyl-(1->4)-D-glucose(2-) ⇌ beta-D-glucose + beta-D-glucose 6-phosphate(2-)  (intracellular)
   Genes: MetaCyc_GH0P_2490_MONOMER

587. MNXR24841_i, EC 3.2.1.93
   H2O + alpha,alpha-trehalose 6-phosphate(2-) ⇌ beta-D-glucose + beta-D-glucose 6-phosphate(2-)  (intracellular)
   Genes: MetaCyc_GH0P_138_MONOMER

588. MNXR19759_i, EC 3.2.1.26
   beta-D-fructofuranose + beta-D-glucose 6-phosphate(2-) ⇌ sucrose 6(F)-phosphate(2-) + H2O  (intracellular)
   Genes: MetaCyc_GH0P_1768_MONOMER

589. MNXR8754_i, EC 5.1.3.3, 5.1.3.-
   beta-D-galactose ⇌ alpha-D-galactose  (intracellular)
   Genes: MetaCyc_GH0P_2078_MONOMER

590. MNXR20373_i, EC 2.7.1.6
   H(+) + alpha-D-galactose 1-phosphate(2-) + ADP ⇌ ATP + alpha-D-galactose  (intracellular)
   Genes: MetaCyc_GH0P_2019_MONOMER

591. MNXR22118_i, EC 3.2.1.23
   2 H2O + XLLG xyloglucan oligosaccharide ⇌ 2 beta-D-galactose + XXXG xyloglucan oligosaccharide  (intracellular)
   Genes: MetaCyc_GH0P_2433_MONOMER or MetaCyc_GH0P_2088_MONOMER or MetaCyc_GH0P_2324_MONOMER

592. MNXR22117_i, EC 3.2.1.23
   H2O + XLXG xyloglucan oligosaccharide ⇌ beta-D-galactose + XXXG xyloglucan oligosaccharide  (intracellular)
   Genes: MetaCyc_GH0P_2433_MONOMER or MetaCyc_GH0P_2088_MONOMER or MetaCyc_GH0P_2324_MONOMER

593. MNXR22116_i, EC 3.2.1.23
   H2O + XXLG xyloglucan oligosaccharide ⇌ beta-D-galactose + XXXG xyloglucan oligosaccharide  (intracellular)
   Genes: MetaCyc_GH0P_2433_MONOMER or MetaCyc_GH0P_2088_MONOMER or MetaCyc_GH0P_2324_MONOMER

594. MNXR61701_i, EC 3.2.1.23
   H2O + a beta-D-galactoside ⇌ beta-D-galactose + a non galactosylated galactose acceptor  (intracellular)
   Genes: MetaCyc_GH0P_920_MONOMER or MetaCyc_GH0P_2433_MONOMER or MetaCyc_GH0P_2088_MONOMER or MetaCyc_GH0P_2324_MONOMER

595. citrate hydroxymutase (MNXR30608_i), EC 4.2.1.3
   isocitrate(3-) ⇌ citrate  (intracellular)
   Genes: SPSINT_1079

596. 3-isopropylmalate dehydratase (MNXR6217_i), EC 4.2.1.33
   (2S)-2-isopropylmalate(2-) ⇌ (2R,3S)-3-isopropylmalate(2-)  (intracellular)
   Genes: SPSINT_1724 or SPSINT_1725 or MetaCyc_GH0P_1787_MONOMER or MetaCyc_GH0P_1788_MONOMER

597. MNXR2316_i, EC 6.3.3.2
   (6R)-5,10-methenyltetrahydrofolate + ADP + phosphate ⇌ (6S)-5-formyltetrahydrofolate(2-) + ATP  (intracellular)
   Genes: MetaCyc_GH0P_1333_MONOMER

598. MNXR9193_i, EC 5.4.99.28
   a tRNA pseudouridine32 ⇌ a tRNA uridine32  (intracellular)
   Genes: MetaCyc_GH0P_1630_MONOMER

599. MNXR9197_i, EC 5.4.99.20
   a 23S rRNA pseudouridine2457 ⇌ a 23S rRNA uridine2457  (intracellular)
   Genes: MetaCyc_GH0P_1630_MONOMER

600. MNXR9199_i, EC 5.4.99.22
   a pseudouridine2605 in 23S rRNA ⇌ a 23S rRNA uridine2605  (intracellular)
   Genes: MetaCyc_GH0P_1630_MONOMER

601. MNXR21745_i, EC 5.4.99.24
   a 23S rRNA pseudouridine955/2504/2580 ⇌ a 23S rRNA uridine955/2504/2580  (intracellular)
   Genes: MetaCyc_GH0P_1630_MONOMER

602. MNXR9198_i, EC 5.4.99.21
   a 23S rRNA pseudouridine2604 ⇌ a uridine2604 in 23S rRNA  (intracellular)
   Genes: MetaCyc_GH0P_1630_MONOMER

603. MNXR21744_i, EC 5.4.99.23
   a 23S rRNA pseudouridine1911/1915/1917 ⇌ a 23S rRNA uridine1911/1915/1917  (intracellular)
   Genes: MetaCyc_GH0P_1630_MONOMER

604. RXN-14026
   CMP + H2O ⇌ cytidine + phosphate  (intracellular)
   Genes: MetaCyc_GH0P_634_MONOMER or MetaCyc_GH0P_898_MONOMER or MetaCyc_GH0P_2147_MONOMER

605. MNXR20475_i, EC 2.7.1.95
   H(+) + a kanamycin-3-phosphate + ADP ⇌ kanamycins + ATP  (intracellular)
   Genes: MetaCyc_GH0P_1541_MONOMER

606. MNXR62415_i, EC 3.2.1.52
   H2O + an N-acetyl-D-galactosalaminyl-[glycoprotein] ⇌ Polysaccharide + N-acetyl-beta-D-galactosamine  (intracellular)
   Genes: MetaCyc_GH0P_2412_MONOMER

607. Nucleoside-2',3'-cyclic-phosphate 3'-nucleotidohydrolase (MNXR56468_i), EC 3.1.4.16
   H2O + a nucleoside 2',3'-cyclic phosphate ⇌ H(+) + nucleoside 3'-phosphate  (intracellular)
   Genes: MetaCyc_GH0P_748_MONOMER

608. MNXR61669_i, EC 3.1.31.1
   H2O + polynucleotide ⇌ a 3' phosphooligonucleotide + nucleoside 3'-phosphate  (intracellular)
   Genes: MetaCyc_GH0P_1078_MONOMER

609. MNXR62645_i, EC 3.2.1.52
   H2O + beta-D-GlcpNAc-(1->4)-beta-D-GlcpNAc-(1->4)-beta-D-GlcpNAc ⇌ N-acetyl-D-glucosamine + N,N'-diacetylchitobiose  (intracellular)
   Genes: MetaCyc_GH0P_2412_MONOMER

610. MNXR62643_i, EC 3.2.1.14
   H2O + chitodextrin ⇌ N,N'-diacetylchitobiose  (intracellular)
   Genes: MetaCyc_GH0P_792_MONOMER

611. MNXR24194_i, EC 5.99.1.-
   a DNA segment ⇌ a DNA segment in reverse orientation  (intracellular)
   Genes: MetaCyc_GH0P_1040_MONOMER or MetaCyc_GH0P_1409_MONOMER

612. MNXR19655_i, EC 3.1.22.4
   DNA combined with exogenous DNA to form a recombinational junction ⇌ resolution of recombinational junction formation of two intact strands  (intracellular)
   Genes: MetaCyc_GH0P_1406_MONOMER

613. MNXR61653_i, EC 3.1.26.11
   H2O + a tRNA precursor ⇌ mature tRNA + a single-stranded oligoribonucleotide  (intracellular)
   Genes: MetaCyc_GH0P_1224_MONOMER

614. MNXR63873_i, EC 2.7.7.-
   single-stranded DNA ⇌ a short RNA Segment  (intracellular)
   Genes: MetaCyc_GH0P_1355_MONOMER

615. Choline sulfate sulfohydrolase (MNXR1156_i), EC 3.1.6.6
   H(+) + sulfate + choline ⇌ choline sulfate + H2O  (intracellular)
   Genes: MetaCyc_GH0P_732_MONOMER

616. MNXR20666_i, EC 3.1.3.48
   H2O + a protein-L-tyrosine phosphate ⇌ a [protein]-L-tyrosine + phosphate  (intracellular)
   Genes: MetaCyc_GH0P_1695_MONOMER or MetaCyc_GH0P_1845_MONOMER

617. MNXR5448_i, EC 2.7.1.16
   H(+) + ADP + L-ribulose 5-phosphate(2-) ⇌ ATP + L-ribulose  (intracellular)
   Genes: MetaCyc_GH0P_2393_MONOMER

618. MNXR5440_i, EC 5.3.1.4
   L-ribulose ⇌ L-arabinopyranose  (intracellular)

619. MNXR62122_i, EC 2.7.1.16
   H(+) + L-xylulose 5-phosphate(2-) + ADP ⇌ L(or D)-ribulose + ATP  (intracellular)
   Genes: MetaCyc_GH0P_2393_MONOMER

620. MNXR10776_i, EC 3.1.1.13, 3.1.1.2, 3.1.1.3
   H(+) + butyrate + 1,2-dibutyrin ⇌ tributyrin + H2O  (intracellular)
   Genes: MetaCyc_GH0P_72_MONOMER or MetaCyc_GH0P_2252_MONOMER or MetaCyc_GH0P_2254_MONOMER or MetaCyc_GH0P_2384_MONOMER

621. MNXR4586_i, EC 2.7.1.16, 2.7.1.47
   H(+) + D-ribulose 5-phosphate(2-) + ADP ⇌ ATP + D-ribulose  (intracellular)

622. MNXR64194_i, EC 2.4.1.52
   a prenyl-P-P-GlcNAc-ManNAc-P-Gro-(P-Gro)m-(Glc)n + UDP ⇌ a prenyl-P-P-GlcNAc-ManNAc-P-Gro-(P-Gro)n + UDP-D-glucose(2-)  (intracellular)
   Genes: MetaCyc_GH0P_2373_MONOMER

623. MNXR24798_i, EC 2.7.8.12
   a prenyl-P-P-GlcNAc-ManNAc-P-Gro-(P-Gro)n + CDP-glycerol(2-) ⇌ a prenyl-P-P-GlcNAc-ManNAc-P-Gro-(P-Gro)n + CMP  (intracellular)
   Genes: MetaCyc_GH0P_427_MONOMER or MetaCyc_GH0P_2264_MONOMER

624. MNXR61582_i, EC 2.4.1.52
   H(+) + UDP + O-alpha-D-glucosyl poly(glycerol phosphate) polymer ⇌ UDP-D-glucose(2-) + poly(glycerol phosphate)  (intracellular)
   Genes: MetaCyc_GH0P_2373_MONOMER

625. MNXR19591_i, EC 2.7.8.12
   CDP-glycerol(2-) + poly(glycerol phosphate) ⇌ CMP + poly(glycerol phosphate)  (intracellular)
   Genes: MetaCyc_GH0P_427_MONOMER or MetaCyc_GH0P_2264_MONOMER

626. UDP-glucose:1,2-diacyl-3-O-(alpha-D-glucopyranosyl)-sn-glycerol (1->2) glucosyltransferase (MNXR56900_i), EC 2.4.1.208
   H(+) + a 1,2-diacyl-3-O-(α-D-glucopyranosyl(1->2)-O-α-D-glucopyranosyl)sn-glycerol + UDP ⇌ a 1,2-diacyl-3-O-(α-D-glucopyranosyl)-sn-glycerol + UDP-D-glucose(2-)  (intracellular)
   Genes: MetaCyc_GH0P_735_MONOMER

627. MNXR20567_i, EC 2.7.1.59
   H(+) + N-acetyl-D-glucosamine 6-phosphate + ADP ⇌ N-acetyl-beta-D-glucosamine + ATP  (intracellular)
   Genes: MetaCyc_GH0P_1330_MONOMER

628. MNXR63890_i, EC 3.2.1.52
   N-acetyl-beta-D-glucosamine + 1,6-anhydro-N-acetyl-beta-muramate ⇌ N-acetyl-β-D-glucosamine(anhydrous)-N-acetylmuramate + H2O  (intracellular)
   Genes: MetaCyc_GH0P_2412_MONOMER

629. MNXR24228_i, EC 3.5.1.28
   GlcNAc-1,6-anhMurNAc-L-Ala-γ-D-Glu-DAP-D-Ala + H2O ⇌ N-acetyl-β-D-glucosamine(anhydrous)-N-acetylmuramate + L-alanyl-gamma-D-glutamyl-meso-diaminopimelate-D-alanine  (intracellular)
   Genes: MetaCyc_GH0P_1273_MONOMER or MetaCyc_GH0P_2274_MONOMER or MetaCyc_GH0P_621_MONOMER or MetaCyc_GH0P_770_MONOMER or MetaCyc_GH0P_879_MONOMER or MetaCyc_GH0P_1421_MONOMER or MetaCyc_GH0P_1564_MONOMER or MetaCyc_GH0P_2044_MONOMER

630. MNXR20028_i, EC 4.2.99.18
   a 3'-terminal unsaturated sugar + a 5'-phosphopolynucleotide ⇌ a DNA containing abasic site  (intracellular)
   Genes: MetaCyc_GH0P_1180_MONOMER

631. MNXR24138_i, EC 4.2.99.18
   a DNA containing a apyrimidinic site ⇌ a damaged DNA pyrimidine  (intracellular)
   Genes: MetaCyc_GH0P_1180_MONOMER

632. ATP:protein phosphotransferase (MNXR59119_i), EC 2.7.1.13, 2.7.11.1, 2.7.11.10, 2.7.11.11, 2.7.11.12, 2.7.11.13, 2.7.11.17, 2.7.11.21, 2.7.11.22, 2.7.11.24, 2.7.11.25, 2.7.11.30, 2.7.11.8, 2.7.11.9, 2.7.12.1, 2.7.12.2
   ATP + protein polypeptide chain ⇌ a phosphoprotein + ADP  (intracellular)
   Genes: MetaCyc_GH0P_942_MONOMER or MetaCyc_GH0P_492_MONOMER or MetaCyc_GH0P_1799_MONOMER

633. MNXR23438_i
   H2O + 7H-purine ⇌ 2 H(+) + 8-hydroxypurine  (intracellular)

634. MNXR19906_i, EC 3.4.21.88
   cleaved repressor LexA ⇌ repressor LexA  (intracellular)
   Genes: MetaCyc_GH0P_1094_MONOMER

635. MNXR64193_i, EC 2.7.8.-
   H(+) + 6-O-(1-glycerylphosphonato)-N-acetyl-beta-D-mannosaminyl-(1->4)-N-acetyl-beta-D-glucosaminyl undecaprenyl diphosphate + CMP ⇌ N-acetyl-beta-D-mannosaminyl-(1->4)-N-acetyl-D-glucosaminyl undecaprenyl diphosphate + CDP-glycerol(2-)  (intracellular)
   Genes: MetaCyc_GH0P_368_MONOMER

636. MNXR61732_i, EC 3.2.1.96
   H2O + a glycopeptide-D-mannosyl-N4-(N-acetyl-D-glucosaminyl)2-asparagine ⇌ a glycopeptide-D-mannosyl-N4-N-acetyl-D-glucosamine + N-acetyl-D-glucosamine-asparagine  (intracellular)
   Genes: MetaCyc_GH0P_619_MONOMER

637. MNXR20037_i, EC 5.3.3.14
   a cis-Δ3-decenoyl-[acp] ⇌ a trans-Δ2-decenoyl-[acp]  (intracellular)

638. MNXR22022_i, EC 3.1.1.1
   H2O + benzyl-6-hydroxy-2-cyclohexene-on-oyl ⇌ H(+) + benzyl alcohol + 6-hydroxy-2-cyclohexen-one-carboxylate  (intracellular)
   Genes: MetaCyc_GH0P_113_MONOMER or MetaCyc_GH0P_10_MONOMER or MetaCyc_GH0P_515_MONOMER

639. MNXR22021_i, EC 3.1.1.1
   H2O + salicyl-6-hydroxy-2-cyclohexene-on-oyl ⇌ H(+) + salicyl alcohol + 6-hydroxy-2-cyclohexen-one-carboxylate  (intracellular)
   Genes: MetaCyc_GH0P_113_MONOMER or MetaCyc_GH0P_10_MONOMER or MetaCyc_GH0P_515_MONOMER

640. MNXR49336_i, EC 5.2.1.8
   peptidylproline (ω = 180) ⇌ peptidylproline (ω = 0)  (intracellular)
   Genes: MetaCyc_GH0P_658_MONOMER or MetaCyc_GH0P_1458_MONOMER or MetaCyc_GH0P_1619_MONOMER

641. MNXR24143_i, EC 3.1.25.-
   DNA with lesion ⇌ DNA without lesion  (intracellular)
   Genes: MetaCyc_GH0P_209_MONOMER

642. MNXR37688_i, EC 6.2.1.26
   ADP + phosphate + 4-(2'-carboxyphenyl)-4-oxobutyryl-CoA ⇌ CoA + 2-succinatobenzoate + ATP  (intracellular)
   Genes: MetaCyc_GH0P_1581_MONOMER

643. beta-Lactamhydrolase (MNXR37040_i), EC 3.5.2.6
   beta-lactam + H2O ⇌ a substituted β-amino acid  (intracellular)
   Genes: MetaCyc_GH0P_2505_MONOMER or MetaCyc_GH0P_1938_MONOMER

644. MNXR20792_i
   (S)-4,5-dihydroxypentane-2,3-dione ⇌ (2S,4S)-2-methyl-2,4-dihydroxydihydrofuran-3-one  (intracellular)

645. MNXR20794_i
   H2O + (2S,4S)-2-methyl-2,4-dihydroxydihydrofuran-3-one ⇌ (2S,4S)-2-methyl-2,3,3,4-tetrahydroxytetrahydrofuran  (intracellular)

646. MNXR24096_i, EC 1.14.13.105
   H(+) + 3-isopropenyl-6-oxoheptanoate ⇌ 7-hydroxy-4-isopropenyl-7-methyloxepan-2-one  (intracellular)

647. MNXR56429_i, EC 3.1.3.3
   H(+) + serine zwitterion + phosphate ⇌ H(+) + O-phosphonatooxyserine(2-) + H2O  (intracellular)
   Genes: MetaCyc_GH0P_1519_MONOMER

648. MNXR62124_i
   (S)-4,5-dihydroxypentane-2,3-dione ⇌ (2R,4S)-2-methyl-2,4-dihydroxydihydrofuran-3-one  (intracellular)

649. MNXR62125_i
   H2O + (2R,4S)-2-methyl-2,4-dihydroxydihydrofuran-3-one ⇌ (2R,4S)-2-methyltetrahydrofuran-2,3,3,4-tetrol  (intracellular)

650. MNXR22398_i
   2,3-diketogulonate ⇌ 2-carboxy-L-xylonolactone  (intracellular)

651. MNXR22399_i
   H2O + 2-carboxy-L-xylonolactone ⇌ H(+) + 2-carboxy-L-threo-pentonate  (intracellular)

652. MNXR62226_i, EC 4.1.2.25
   glycolaldehyde + 2-amino-6-(hydroxymethyl)-7,8-dihydropteridin-4-ol ⇌ 7,8-dihydromonapterin  (intracellular)
   Genes: MetaCyc_GH0P_182_MONOMER

653. MNXR22400_i
   cyclic- 3,4-O-oxalyl-L-threonate ⇌ cyclic-2,3-O-oxalyl-L-threonate  (intracellular)

654. MNXR61838_i, EC 5.99.1.3
   ATP + double-stranded DNA ⇌ a negatively supercoiled DNA + ADP + phosphate  (intracellular)
   Genes: MetaCyc_GH0P_1108_MONOMER or MetaCyc_GH0P_1109_MONOMER or MetaCyc_GH0P_2525_MONOMER or MetaCyc_GH0P_2526_MONOMER

655. MNXR20040_i, EC 5.99.1.2
   a negatively supercoiled DNA ⇌ a relaxed DNA  (intracellular)
   Genes: MetaCyc_GH0P_1108_MONOMER or MetaCyc_GH0P_1109_MONOMER or MetaCyc_GH0P_1001_MONOMER or MetaCyc_GH0P_1993_MONOMER

656. MNXR24139_i, EC 3.2.2.23
   an AP(apurinic or apyrimidinic) site created by glycosylic bond cleavage ⇌ a damaged DNA (purine or pyrimidine)  (intracellular)
   Genes: MetaCyc_GH0P_1473_MONOMER

657. MNXR61873_i, EC 3.1.1.29
   H2O + N-substituted aminoacyl-tRNA ⇌ an N-substituted amino acid + polynucleotide  (intracellular)
   Genes: MetaCyc_GH0P_169_MONOMER

658. MNXR63853_i
   polynucleotide ⇌ tRNA containing 5,6-dihydrouridine  (intracellular)
   Genes: MetaCyc_GH0P_184_MONOMER

659. MNXR55552_i, EC 2.7.6.5
   H(+) + guanosine 3',5'-bis(diphosphate) + AMP ⇌ ATP + GDP(2-)  (intracellular)
   Genes: MetaCyc_GH0P_708_MONOMER or MetaCyc_GH0P_1423_MONOMER or MetaCyc_GH0P_2230_MONOMER

660. MNXR63988_i, EC 1.17.4.-
   H2O + dGDP + an oxidized NrdH glutaredoxin-like protein ⇌ GDP(2-) + a reduced NrdH glutaredoxin-like protein  (intracellular)

661. MNXR63987_i, EC 1.17.4.-
   H2O + dADP + an oxidized NrdH glutaredoxin-like protein ⇌ ADP + a reduced NrdH glutaredoxin-like protein  (intracellular)

662. MNXR62119_i, EC 1.17.4.-
   CDP + an oxidized NrdH glutaredoxin-like protein ⇌ H2O + dCDP + a reduced NrdH glutaredoxin-like protein  (intracellular)

663. MNXR63986_i, EC 1.17.4.-
   UDP + a reduced NrdH glutaredoxin-like protein ⇌ H2O + dUDP + an oxidized NrdH glutaredoxin-like protein  (intracellular)

664. MNXR62606_i, EC 3.1.1.29
   H2O + Asn-tRNA(Asn) ⇌ 2 H(+) + L-asparagine zwitterion + tRNA(Asn)  (intracellular)
   Genes: MetaCyc_GH0P_169_MONOMER

665. MNXR61658_i, EC 3.1.26.8
   5S rRNA precursor + 2 H2O ⇌ a mature 5S-rRNA + 2 oligonucleotide  (intracellular)
   Genes: MetaCyc_GH0P_159_MONOMER

666. MNXR20038_i, EC 5.3.4.1
   a protein with correct disulfide bonds ⇌ a protein with incorrect disulfide bonds  (intracellular)
   Genes: MetaCyc_GH0P_2529_MONOMER

667. MNXR24216_i, EC 3.2.2.20
   3-methyladenine + a DNA containing a purinic site ⇌ a DNA with alkylated adenine + H2O  (intracellular)
   Genes: MetaCyc_GH0P_1446_MONOMER

668. MNXR63871_i
   ADP + single-stranded DNA + phosphate ⇌ a supercoiled duplex DNA + ATP  (intracellular)
   Genes: MetaCyc_GH0P_453_MONOMER or MetaCyc_GH0P_944_MONOMER or MetaCyc_GH0P_961_MONOMER or MetaCyc_GH0P_1722_MONOMER or MetaCyc_GH0P_1937_MONOMER or MetaCyc_GH0P_1954_MONOMER or MetaCyc_GH0P_2515_MONOMER

669. MNXR36979_i, EC 5.1.3.9
   N-acyl-D-glucosamine 6-phosphate ⇌ an N-acyl-D-mannosamine 6-phosphate  (intracellular)
   Genes: MetaCyc_GH0P_267_MONOMER

670. MNXR20574_i, EC 2.7.1.60
   H(+) + ADP + an N-acyl-D-mannosamine 6-phosphate ⇌ ATP + an N-acyl-D-mannosamine  (intracellular)
   Genes: MetaCyc_GH0P_2024_MONOMER

671. MNXR49662_i, EC 3.2.1.4
   cellodextrin ⇌ cellulose + H2O  (intracellular)
   Genes: MetaCyc_GH0P_781_MONOMER or MetaCyc_GH0P_784_MONOMER or MetaCyc_GH0P_1186_MONOMER or MetaCyc_GH0P_2113_MONOMER or MetaCyc_GH0P_2438_MONOMER

672. MNXR61929_i, EC 4.1.99.3
   cyclobutadipyrimidine ⇌ DNA-Adjacent-Pyrimidines  (intracellular)
   Genes: MetaCyc_GH0P_2487_MONOMER

673. MNXR63914_i, EC 3.2.1.-
   alpha-lactose ⇌ beta-(1->6)-galactobiose  (intracellular)
   Genes: MetaCyc_GH0P_2433_MONOMER

674. MNXR61477_i, EC 3.8.1.10, 3.8.1.2
   H2O + an (S)-2-haloacid ⇌ (R)-2-hydroxyacid + halide  (intracellular)
   Genes: MetaCyc_GH0P_2208_MONOMER

675. MNXR21853_i, EC 2.7.1.171
   H(+) + a [protein]-N6-(3-O-phospho-D-fructosyl)-L-lysine + ADP ⇌ a [protein]-N6-D-fructosyl-L-lysine + ATP  (intracellular)
   Genes: MetaCyc_GH0P_2261_MONOMER

676. MNXR24206_i, EC 2.7.7.-
   an insertion sequence element IS30 ⇌ an insertion sequence IS30 with integrated transposon  (intracellular)
   Genes: MetaCyc_GH0P_104_MONOMER or MetaCyc_GH0P_683_MONOMER or MetaCyc_GH0P_815_MONOMER or MetaCyc_GH0P_952_MONOMER or MetaCyc_GH0P_973_MONOMER or MetaCyc_GH0P_2091_MONOMER

677. MNXR19648_i, EC 3.1.21.2
   an AP(apurinic or apyrimidinic) site created by glycosylic bond cleavage ⇌ AP site removed from DNA  (intracellular)
   Genes: MetaCyc_GH0P_1349_MONOMER

678. BIOMASS_REACTION
   glycine + L-tyrosine zwitterion + L-aspartate(1-) + L-lysinium(1+) + L-threonine zwitterion + L-isoleucine zwitterion + L-leucine zwitterion + L-valine zwitterion + L-argininium(1+) + L-asparagine zwitterion + glutamate(1-) + L-glutamine zwitterion + L-proline + L-histidine zwitterion + L-alanine zwitterion + L-serine + L-cysteine zwitterion + L-methionine zwitterion + L-phenylalanine + L-tryptophan zwitterion + AMP + GMP(3-) + CMP + UMP(2-) + dAMP + dGMP(2-) + dCMP(2-) + dTMP + glycogen + ATP → ADP + phosphate + biomass  (biomass)

679. MNXR63848_i, EC 3.2.1.26
   H2O + beta-D-fructofuranoside ⇌ beta-D-fructofuranose + beta-D-fructofuranoside  (intracellular)
   Genes: MetaCyc_GH0P_1768_MONOMER

680. MNXR20341_i, EC 3.6.1.11
   H2O + long chain polyphosphate ⇌ long chain polyphosphate + phosphate  (intracellular)
   Genes: MetaCyc_GH0P_1632_MONOMER

681. MNXR20651_i, EC 2.7.4.1
   ATP + long chain polyphosphate ⇌ long chain polyphosphate + ADP  (intracellular)
   Genes: MetaCyc_GH0P_1631_MONOMER